# RNA polymerase - Staphylococcus aureus subsp. aureus ED133
KEGG pathway sue03020
Organism: Staphylococcus aureus subsp. aureus ED133 (Prokaryotes > Bacteria > Bacilli > Staphylococcus)
Projected from a reference pathway through KEGG orthologs, so not all of it need apply to this organism.
Class: Genetic Information Processing > Transcription

[Genes]
- rpoB (SAOV_0577): DNA-directed RNA polymerase, beta subunit [K03043; EC 2.7.7.6]
- rpoC (SAOV_0578): DNA-directed RNA polymerase beta subunit [K03046; EC 2.7.7.6]
- SAOV_2262c: DNA-directed RNA polymerase alpha chain [K03040; EC 2.7.7.6]
- SAOV_1213: probable DNA-directed RNA polymerase omega chain [K03060; EC 2.7.7.6]
- rpoE (SAOV_2169c): probable DNA-directed RNA polymerase delta subunit [K03048]
